Organism: Homo sapiens
Category: Metabolic

## Description
A triglyceride (TG, triacylglycerol, TAG, or triacylglyceride) is an ester derived from glycerol and three fatty acids. Triglycerides are the main constituents of body fat in humans and other animals, as well as vegetable fat. They are also present in the blood to enable the bidirectional transference of adipose fat and blood glucose from the liver, and are a major component of human skin oils. (Wikipedia) De novo biosynthesis of triglycerides is also known as the phosphatidic acid pathway, and it is mainly associated with the liver and adipose tissue. All membrane-localized enzymes are coloured dark green in the image. First, dihydroxyacetone phosphate (or glycerone phosphate) from glycolysis is used by the cytosolic enzyme glycerol-3-phosphate dehydrogenase [NAD(+)] to synthesize sn-glycerol 3-phosphate. Second, the mitochondrial outer membrane enzyme glycerol-3-phosphate acyltransferase esterifies an acyl-group to the sn-1 position of sn-glycerol 3-phosphate to form 1-acyl-sn-glycerol 3-phosphate (lysophosphatidic acid or LPA). The next three steps are localized to the endoplasmic reticulum membrane. The enzyme 1-acyl-sn-glycerol-3-phosphate acyltransferase converts LPA into phosphatidic acid (1,2-diacyl-sn-glycerol 3-phosphate) by esterifying an acyl-group to the sn-2 position of the glycerol backbone. Next, magnesium-dependent phosphatidate phosphatase catalyzes the conversion of phosphatidic acid into diacylglycerol. Last, the enzyme diacylglycerol O-acyltransferase synthesizes triacylglycerol from diacylglycerol and a fatty acyl-CoA.

## Reactions
1. NADH + Dihydroxyacetone phosphate + Hydrogen Ion => NAD + Glycerol 3-phosphate; catalyst: Glycerol-3-phosphate dehydrogenase [NAD(+)], cytoplasmic (GPD1)
2. gamma-Linolenoyl-CoA + Glycerol 3-phosphate => Coenzyme A + LPA(18:3(6Z,9Z,12Z)/0:0); catalyst: Glycerol-3-phosphate acyltransferase 1, mitochondrial (GPAM)
3. Arachidonyl-CoA + LPA(18:3(6Z,9Z,12Z)/0:0) => Coenzyme A + PA(18:3(6Z,9Z,12Z)/20:4(5Z,8Z,11Z,14Z)); catalyst: 1-acyl-sn-glycerol-3-phosphate acyltransferase alpha (AGPAT1)
4. Water + PA(18:3(6Z,9Z,12Z)/20:4(5Z,8Z,11Z,14Z)) => DG(18:3(6Z,9Z,12Z)/20:4(5Z,8Z,11Z,14Z)/0:0) + Phosphate; catalyst: Phosphatidate phosphatase LPIN1 (LPIN1)
5. DG(18:3(6Z,9Z,12Z)/20:4(5Z,8Z,11Z,14Z)/0:0) + Eicosatetraenoyl-CoA => Coenzyme A + TG(18:3(6Z,9Z,12Z)/20:4(5Z,8Z,11Z,14Z)/20:4(8Z,11Z,14Z,17Z)); catalyst: Diacylglycerol O-acyltransferase 1 (DGAT1)

## Linked pathways
Glycolysis via Dihydroxyacetone phosphate

## Proteins
Glycerol-3-phosphate acyltransferase 1, mitochondrial (GPAM, Q9HCL2); Glycerol-3-phosphate dehydrogenase [NAD(+)], cytoplasmic (GPD1, P21695); 1-acyl-sn-glycerol-3-phosphate acyltransferase alpha (AGPAT1, Q99943); Diacylglycerol O-acyltransferase 1 (DGAT1, O75907); Phosphatidate phosphatase LPIN1 (LPIN1, Q14693)

## Metabolites
Arachidonyl-CoA; Coenzyme A; DG(18:3(6Z,9Z,12Z)/20:4(5Z,8Z,11Z,14Z)/0:0); Dihydroxyacetone phosphate; Eicosatetraenoyl-CoA; Glycerol 3-phosphate; Hydrogen Ion; LPA(18:3(6Z,9Z,12Z)/0:0); NAD; NADH; PA(18:3(6Z,9Z,12Z)/20:4(5Z,8Z,11Z,14Z)); Phosphate; TG(18:3(6Z,9Z,12Z)/20:4(5Z,8Z,11Z,14Z)/20:4(8Z,11Z,14Z,17Z)); Water; gamma-Linolenoyl-CoA

## References
PMID 18238778, PMID 21873652, PMID 16214399, PMID 8944226, PMID 24549054, PMID 7772607, PMID 14702039, PMID 17974005

Pathway: De Novo Triacylglycerol Biosynthesis TG(18:3(6Z,9Z,12Z)/20:4(5Z,8Z,11Z,14Z)/20:4(8Z,11Z,14Z,17Z)) (SMP0024618, PW025493)